Lipoic acid metabolism in Streptococcus suis SS12
Subsystem of Path2Models BMID000000142296, a genome-scale metabolic model of Streptococcus suis SS12. It holds 2 reactions and 1 gene.
The model assigns no subsystems; reactions are grouped by the KEGG pathway of their KEGG reaction, so a group may be only a fragment of its pathway. Arrows are two-way because the pipeline did not curate directions.

reaction | equation | compartment | EC | gene rule | PMID
MNXR60509_i: R07771 | AMP + a [lipoyl-carrier protein] N6-lipoyl-L-lysine <=> lipoyl-AMP(1-) + apoprotein | intracellular | 2.7.7.63 | SSU12_1772 | -
MNXR8719_i: ATP:lipoate adenylyltransferase | H(+) + lipoate + ATP <=> diphosphate(3-) + lipoyl-AMP(1-) | intracellular | 2.7.7.63 | SSU12_1772 | -